Biosynthesis of secondary metabolites - Phocaeicola vulgatus (part 1 of 2)
KEGG pathway bvu01110
Organism: Phocaeicola vulgatus (Prokaryotes > Bacteria > Bacteroidota > Phocaeicola)
Genes are placed on KEGG's reference pathway by orthology. The organism may not use every step.
Class: Pathway map

## Valine/isoleucine biosynthesis, pyruvate => valine / 2-oxobutanoate => isoleucine (module M00019, complete in this genome)
1. Pyruvate <=> (S)-2-Acetolactate. (S)-2-Acetolactate + CO2 <=> 2 Pyruvate (R00226, EC 2.2.1.6). Catalysed by acetolactate synthase I/II/III large subunit: BVU_2555; acetolactate synthase I/III small subunit: BVU_2556.
2. (S)-2-Acetolactate <=> 3-Hydroxy-3-methyl-2-oxobutanoic acid (R05071, EC 1.1.1.86). Catalysed by ketol-acid reductoisomerase: BVU_2558.
3. 3-Hydroxy-3-methyl-2-oxobutanoic acid <=> (R)-2,3-Dihydroxy-3-methylbutanoate. (R)-2,3-Dihydroxy-3-methylbutanoate + NADP+ <=> 3-Hydroxy-3-methyl-2-oxobutanoic acid + NADPH + H+ (R04440, EC 1.1.1.86). Catalysed by ketol-acid reductoisomerase: BVU_2558.
* Alternative to steps 2-3: (S)-2-Acetolactate => (R)-2,3-Dihydroxy-3-methylbutanoate. (R)-2,3-Dihydroxy-3-methylbutanoate + NADP+ <=> (S)-2-Acetolactate + NADPH + H+ (R04439, EC 1.1.1.86). Catalysed by ketol-acid reductoisomerase: BVU_2558.
4. (R)-2,3-Dihydroxy-3-methylbutanoate <=> 3-Methyl-2-oxobutanoic acid. (R)-2,3-Dihydroxy-3-methylbutanoate <=> 3-Methyl-2-oxobutanoic acid + H2O (R04441, EC 4.2.1.9). Catalysed by dihydroxy-acid dehydratase: BVU_2554.
5. 3-Methyl-2-oxobutanoic acid <=> L-Valine. L-Valine + 2-Oxoglutarate <=> 3-Methyl-2-oxobutanoic acid + L-Glutamate (R01214, EC 2.6.1.42). Catalysed by branched-chain amino acid aminotransferase: BVU_0269.
6. New starting compound: 2-Oxobutanoate <=> (S)-2-Aceto-2-hydroxybutanoate. Pyruvate + 2-Oxobutanoate <=> (S)-2-Aceto-2-hydroxybutanoate + CO2 (R08648, EC 2.2.1.6). Catalysed by acetolactate synthase I/II/III large subunit: BVU_2555; acetolactate synthase I/III small subunit: BVU_2556.
7. (S)-2-Aceto-2-hydroxybutanoate <=> (R)-3-Hydroxy-3-methyl-2-oxopentanoate (R05069, EC 1.1.1.86). Catalysed by ketol-acid reductoisomerase: BVU_2558.
8. (R)-3-Hydroxy-3-methyl-2-oxopentanoate <=> (R)-2,3-Dihydroxy-3-methylpentanoate. (R)-2,3-Dihydroxy-3-methylpentanoate + NADP+ <=> (R)-3-Hydroxy-3-methyl-2-oxopentanoate + NADPH + H+ (R05068, EC 1.1.1.86). Catalysed by ketol-acid reductoisomerase: BVU_2558.
9. (R)-2,3-Dihydroxy-3-methylpentanoate <=> (S)-3-Methyl-2-oxopentanoic acid. (R)-2,3-Dihydroxy-3-methylpentanoate <=> (S)-3-Methyl-2-oxopentanoic acid + H2O (R05070, EC 4.2.1.9). Catalysed by dihydroxy-acid dehydratase: BVU_2554.
10. (S)-3-Methyl-2-oxopentanoic acid <=> L-Isoleucine. L-Isoleucine + 2-Oxoglutarate <=> (S)-3-Methyl-2-oxopentanoic acid + L-Glutamate (R02199, EC 2.6.1.42). Catalysed by branched-chain amino acid aminotransferase: BVU_0269.

## Histidine biosynthesis, PRPP => histidine (module M00026, complete in this genome)
1. 5-Phospho-alpha-D-ribose 1-diphosphate <=> 1-(5-Phospho-D-ribosyl)-ATP. 1-(5-Phospho-D-ribosyl)-ATP + Diphosphate <=> ATP + 5-Phospho-alpha-D-ribose 1-diphosphate (R01071, EC 2.4.2.17). Catalysed by ATP phosphoribosyltransferase: BVU_2361.
2. 1-(5-Phospho-D-ribosyl)-ATP <=> Phosphoribosyl-AMP. 1-(5-Phospho-D-ribosyl)-ATP + H2O <=> Phosphoribosyl-AMP + Diphosphate (R04035, EC 3.6.1.31). Catalysed by phosphoribosyl-AMP cyclohydrolase / phosphoribosyl-ATP pyrophosphohydrolase: BVU_3854.
3. Phosphoribosyl-AMP <=> 5-(5-Phospho-D-ribosylaminoformimino)-1-(5-phosphoribosyl)-imidazole-4-carboxamide. Phosphoribosyl-AMP + H2O <=> 5-(5-Phospho-D-ribosylaminoformimino)-1-(5-phosphoribosyl)-imidazole-4-carboxamide (R04037, EC 3.5.4.19). Catalysed by phosphoribosyl-AMP cyclohydrolase / phosphoribosyl-ATP pyrophosphohydrolase: BVU_3854.
4. 5-(5-Phospho-D-ribosylaminoformimino)-1-(5-phosphoribosyl)-imidazole-4-carboxamide <=> N-(5'-Phospho-D-1'-ribulosylformimino)-5-amino-1-(5''-phospho-D-ribosyl)-4-imidazolecarboxamide (R04640, EC 5.3.1.16). Catalysed by phosphoribosylformimino-5-aminoimidazole carboxamide ribotide isomerase: BVU_3852.
5. N-(5'-Phospho-D-1'-ribulosylformimino)-5-amino-1-(5''-phospho-D-ribosyl)-4-imidazolecarboxamide <=> D-erythro-1-(Imidazol-4-yl)glycerol 3-phosphate. N-(5'-Phospho-D-1'-ribulosylformimino)-5-amino-1-(5''-phospho-D-ribosyl)-4-imidazolecarboxamide + L-Glutamine <=> D-erythro-1-(Imidazol-4-yl)glycerol 3-phosphate + 1-(5'-Phosphoribosyl)-5-amino-4-imidazolecarboxamide + L-Glutamate (R04558, EC 4.3.2.10). Catalysed by imidazole glycerol-phosphate synthase subunit HisF: BVU_3853; imidazole glycerol-phosphate synthase subunit HisH: BVU_3851.
6. D-erythro-1-(Imidazol-4-yl)glycerol 3-phosphate <=> 3-(Imidazol-4-yl)-2-oxopropyl phosphate. D-erythro-1-(Imidazol-4-yl)glycerol 3-phosphate <=> 3-(Imidazol-4-yl)-2-oxopropyl phosphate + H2O (R03457, EC 4.2.1.19). Catalysed by imidazoleglycerol-phosphate dehydratase / histidinol-phosphatase: BVU_2364.
7. 3-(Imidazol-4-yl)-2-oxopropyl phosphate <=> L-Histidinol phosphate. L-Histidinol phosphate + 2-Oxoglutarate <=> 3-(Imidazol-4-yl)-2-oxopropyl phosphate + L-Glutamate (R03243, EC 2.6.1.9). Catalysed by histidinol-phosphate aminotransferase: BVU_2363.
8. L-Histidinol phosphate <=> L-Histidinol. L-Histidinol phosphate + H2O <=> L-Histidinol + Orthophosphate (R03013, EC 3.1.3.15). Catalysed by imidazoleglycerol-phosphate dehydratase / histidinol-phosphatase: BVU_2364.
9. L-Histidinol <=> L-Histidinal. L-Histidinol + NAD+ <=> L-Histidinal + NADH + H+ (R03012, EC 1.1.1.23). Catalysed by histidinol dehydrogenase: BVU_2362.
10. L-Histidinal <=> L-Histidine. L-Histidinal + H2O + NAD+ <=> L-Histidine + NADH + H+ (R01163, EC 1.1.1.23). Catalysed by histidinol dehydrogenase: BVU_2362.

## Riboflavin biosynthesis, plants and bacteria, GTP => riboflavin/FMN/FAD (module M00125, complete in this genome)
1. GTP <=> 2,5-Diamino-6-(5-phospho-D-ribosylamino)pyrimidin-4(3H)-one. GTP + 4 H2O <=> Formate + 2,5-Diamino-6-(5-phospho-D-ribosylamino)pyrimidin-4(3H)-one + 2 Orthophosphate (R00425, EC 3.5.4.25). Catalysed by 3,4-dihydroxy 2-butanone 4-phosphate synthase / GTP cyclohydrolase II: BVU_0143.
2. 2,5-Diamino-6-(5-phospho-D-ribosylamino)pyrimidin-4(3H)-one <=> 5-Amino-6-(5'-phosphoribosylamino)uracil. 2,5-Diamino-6-(5-phospho-D-ribosylamino)pyrimidin-4(3H)-one + H2O <=> 5-Amino-6-(5'-phosphoribosylamino)uracil + Ammonia (R03459, EC 3.5.4.26). Catalysed by diaminohydroxyphosphoribosylaminopyrimidine deaminase / 5-amino-6-(5-phosphoribosylamino)uracil reductase: BVU_0864.
3. 5-Amino-6-(5'-phosphoribosylamino)uracil <=> 5-Amino-6-(5'-phospho-D-ribitylamino)uracil. 5-Amino-6-(5'-phospho-D-ribitylamino)uracil + NADP+ <=> 5-Amino-6-(5'-phosphoribosylamino)uracil + NADPH + H+ (R03458, EC 1.1.1.193). Catalysed by diaminohydroxyphosphoribosylaminopyrimidine deaminase / 5-amino-6-(5-phosphoribosylamino)uracil reductase: BVU_0864.
4. 5-Amino-6-(5'-phospho-D-ribitylamino)uracil <=> 5-Amino-6-(1-D-ribitylamino)uracil. 5-Amino-6-(5'-phospho-D-ribitylamino)uracil + H2O <=> 5-Amino-6-(1-D-ribitylamino)uracil + Orthophosphate (R07280, EC 3.1.3.104). Catalysed by 5-amino-6-(5-phospho-D-ribitylamino)uracil phosphatase: BVU_3160.
5. New starting compound: D-Ribulose 5-phosphate <=> L-3,4-Dihydroxybutan-2-one 4-phosphate. D-Ribulose 5-phosphate <=> L-3,4-Dihydroxybutan-2-one 4-phosphate + Formate (R07281, EC 4.1.99.12). Catalysed by 3,4-dihydroxy 2-butanone 4-phosphate synthase: BVU_0361; 3,4-dihydroxy 2-butanone 4-phosphate synthase / GTP cyclohydrolase II: BVU_0143.
6. 5-Amino-6-(1-D-ribitylamino)uracil + L-3,4-Dihydroxybutan-2-one 4-phosphate <=> 6,7-Dimethyl-8-(D-ribityl)lumazine. 5-Amino-6-(1-D-ribitylamino)uracil + L-3,4-Dihydroxybutan-2-one 4-phosphate <=> 6,7-Dimethyl-8-(D-ribityl)lumazine + 2 H2O + Orthophosphate (R04457, EC 2.5.1.78). Catalysed by 6,7-dimethyl-8-ribityllumazine synthase: BVU_2618.
7. 6,7-Dimethyl-8-(D-ribityl)lumazine <=> Riboflavin. 2 6,7-Dimethyl-8-(D-ribityl)lumazine <=> Riboflavin + 5-Amino-6-(1-D-ribitylamino)uracil (R00066, EC 2.5.1.9). Catalysed by riboflavin synthase: BVU_2721.
8. Riboflavin <=> FMN. ATP + Riboflavin <=> ADP + FMN (R00549, EC 2.7.1.26). Catalysed by riboflavin kinase / FMN adenylyltransferase: BVU_1300.
9. FMN <=> FAD. ATP + FMN <=> Diphosphate + FAD (R00161, EC 2.7.7.2). Catalysed by riboflavin kinase / FMN adenylyltransferase: BVU_1300.

## Lysine biosynthesis, DAP aminotransferase pathway, aspartate => lysine (module M00527, complete in this genome)
1. L-Aspartate <=> 4-Phospho-L-aspartate. ATP + L-Aspartate <=> ADP + 4-Phospho-L-aspartate (R00480, EC 2.7.2.4). Catalysed by aspartate kinase: BVU_3260, BVU_3856; bifunctional aspartokinase / homoserine dehydrogenase 1: BVU_2050.
2. 4-Phospho-L-aspartate <=> L-Aspartate 4-semialdehyde. L-Aspartate 4-semialdehyde + Orthophosphate + NADP+ <=> 4-Phospho-L-aspartate + NADPH + H+ (R02291, EC 1.2.1.11). Catalysed by aspartate-semialdehyde dehydrogenase: BVU_0205.
3. L-Aspartate 4-semialdehyde <=> (2S,4S)-4-Hydroxy-2,3,4,5-tetrahydrodipicolinate. L-Aspartate 4-semialdehyde + Pyruvate <=> (2S,4S)-4-Hydroxy-2,3,4,5-tetrahydrodipicolinate + H2O (R10147, EC 4.3.3.7). Catalysed by 4-hydroxy-tetrahydrodipicolinate synthase: BVU_3305.
4. (2S,4S)-4-Hydroxy-2,3,4,5-tetrahydrodipicolinate <=> 2,3,4,5-Tetrahydrodipicolinate. 2,3,4,5-Tetrahydrodipicolinate + NAD+ + H2O <=> (2S,4S)-4-Hydroxy-2,3,4,5-tetrahydrodipicolinate + NADH + H+ (R04198, EC 1.17.1.8). Catalysed by 4-hydroxy-tetrahydrodipicolinate reductase: BVU_1257. Alternatively: 2,3,4,5-Tetrahydrodipicolinate + NADP+ + H2O <=> (2S,4S)-4-Hydroxy-2,3,4,5-tetrahydrodipicolinate + NADPH + H+ (R04199, EC 1.17.1.8). Catalysed by 4-hydroxy-tetrahydrodipicolinate reductase: BVU_1257.
5. 2,3,4,5-Tetrahydrodipicolinate <=> LL-2,6-Diaminoheptanedioate. LL-2,6-Diaminoheptanedioate + 2-Oxoglutarate <=> 2,3,4,5-Tetrahydrodipicolinate + L-Glutamate + H2O (R07613, EC 2.6.1.83). Catalysed by LL-diaminopimelate aminotransferase: BVU_2062, BVU_4005.
6. LL-2,6-Diaminoheptanedioate <=> meso-2,6-Diaminoheptanedioate (R02735, EC 5.1.1.7). Catalysed by diaminopimelate epimerase: BVU_4006.
7. meso-2,6-Diaminoheptanedioate <=> L-Lysine. meso-2,6-Diaminoheptanedioate <=> L-Lysine + CO2 (R00451, EC 4.1.1.20). Catalysed by diaminopimelate decarboxylase: BVU_3857, BVU_4042.

## Tryptophan biosynthesis, chorismate => tryptophan (module M00023, complete in this genome)
1. Chorismate <=> Anthranilate. Chorismate + Ammonia <=> Anthranilate + Pyruvate + H2O (R00985, EC 4.1.3.27). Catalysed by anthranilate synthase component I: BVU_4088; anthranilate synthase component II: BVU_4089. Alternatively: Chorismate + L-Glutamine <=> Anthranilate + Pyruvate + L-Glutamate (R00986, EC 4.1.3.27). Catalysed by anthranilate synthase component I: BVU_4088; anthranilate synthase component II: BVU_4089.
2. Anthranilate <=> N-(5-Phospho-D-ribosyl)anthranilate. N-(5-Phospho-D-ribosyl)anthranilate + Diphosphate <=> Anthranilate + 5-Phospho-alpha-D-ribose 1-diphosphate (R01073, EC 2.4.2.18). Catalysed by anthranilate phosphoribosyltransferase: BVU_4090.
3. N-(5-Phospho-D-ribosyl)anthranilate <=> 1-(2-Carboxyphenylamino)-1-deoxy-D-ribulose 5-phosphate (R03509, EC 5.3.1.24). Catalysed by phosphoribosylanthranilate isomerase: BVU_4092.
4. 1-(2-Carboxyphenylamino)-1-deoxy-D-ribulose 5-phosphate <=> Indoleglycerol phosphate. 1-(2-Carboxyphenylamino)-1-deoxy-D-ribulose 5-phosphate <=> Indoleglycerol phosphate + CO2 + H2O (R03508, EC 4.1.1.48). Catalysed by indole-3-glycerol phosphate synthase: BVU_4091.
5. Indoleglycerol phosphate <=> L-Tryptophan. L-Serine + Indoleglycerol phosphate <=> L-Tryptophan + D-Glyceraldehyde 3-phosphate + H2O (R02722, EC 4.2.1.20). Catalysed by tryptophan synthase alpha chain: BVU_4093; tryptophan synthase beta chain: BVU_4087; tryptophan synthase beta chain: BVU_2439.

## Pantothenate biosynthesis, valine/L-aspartate => pantothenate (module M00119, complete in this genome)
1. L-Valine <=> 3-Methyl-2-oxobutanoic acid. Reaction R01214 (BVU_0269), as in step 5 of module M00019.
2. 3-Methyl-2-oxobutanoic acid <=> 2-Dehydropantoate. 5,10-Methylenetetrahydrofolate + 3-Methyl-2-oxobutanoic acid + H2O <=> Tetrahydrofolate + 2-Dehydropantoate (R01226, EC 2.1.2.11). Catalysed by 3-methyl-2-oxobutanoate hydroxymethyltransferase: BVU_2746.
3. 2-Dehydropantoate <=> (R)-Pantoate. (R)-Pantoate + NADP+ <=> 2-Dehydropantoate + NADPH + H+ (R02472, EC 1.1.1.169). Catalysed by 2-dehydropantoate 2-reductase: BVU_1204.
4. New starting compound: L-Aspartate <=> beta-Alanine. L-Aspartate <=> beta-Alanine + CO2 (R00489, EC 4.1.1.11, 4.1.1.15). Catalysed by aspartate 1-decarboxylase: BVU_2899; glutamate decarboxylase: BVU_3895.
5. (R)-Pantoate + beta-Alanine <=> Pantothenate. ATP + (R)-Pantoate + beta-Alanine <=> AMP + Diphosphate + Pantothenate (R02473, EC 6.3.2.1). Catalysed by pantoate--beta-alanine ligase: BVU_2898.

## Leucine biosynthesis, 2-oxoisovalerate => 2-oxoisocaproate (module M00432, complete in this genome)
1. 3-Methyl-2-oxobutanoic acid + Acetyl-CoA <=> alpha-Isopropylmalate. alpha-Isopropylmalate + CoA <=> Acetyl-CoA + 3-Methyl-2-oxobutanoic acid + H2O (R01213, EC 2.3.3.13). Catalysed by 2-isopropylmalate synthase: BVU_2004.
2. alpha-Isopropylmalate <=> (2R,3S)-3-Isopropylmalate. alpha-Isopropylmalate <=> 2-Isopropylmaleate + H2O (R03968, EC 4.2.1.33). Catalysed by 3-isopropylmalate/(R)-2-methylmalate dehydratase large subunit: BVU_2005; 3-isopropylmalate/(R)-2-methylmalate dehydratase small subunit: BVU_2006. Then: (2R,3S)-3-Isopropylmalate <=> 2-Isopropylmaleate + H2O (R04001, EC 4.2.1.33). Catalysed by 3-isopropylmalate/(R)-2-methylmalate dehydratase large subunit: BVU_2005; 3-isopropylmalate/(R)-2-methylmalate dehydratase small subunit: BVU_2006.
3. (2R,3S)-3-Isopropylmalate => 4-Methyl-2-oxopentanoate. (2R,3S)-3-Isopropylmalate + NAD+ <=> (2S)-2-Isopropyl-3-oxosuccinate + NADH + H+ (R04426, EC 1.1.1.85). Catalysed by 3-isopropylmalate dehydrogenase: BVU_2008. Then: 4-Methyl-2-oxopentanoate + CO2 <=> (2S)-2-Isopropyl-3-oxosuccinate (R01652). Non-enzymatic.

## dTDP-L-Rha biosynthesis, Glc-1P => dTDP-L-Rha (module M00793, complete in this genome)
1. D-Glucose 1-phosphate <=> dTDP-glucose. dTTP + D-Glucose 1-phosphate <=> Diphosphate + dTDP-glucose (R02328, EC 2.7.7.24). Catalysed by glucose-1-phosphate thymidylyltransferase: BVU_2402, BVU_3949.
2. dTDP-glucose <=> dTDP-4-oxo-6-deoxy-D-glucose. dTDP-glucose <=> dTDP-4-oxo-6-deoxy-D-glucose + H2O (R06513, EC 4.2.1.46). Catalysed by dTDP-glucose 4,6-dehydratase: BVU_0298, BVU_2405.
3. dTDP-4-oxo-6-deoxy-D-glucose <=> dTDP-4-dehydro-beta-L-rhamnose (R06514, EC 5.1.3.13). Catalysed by dTDP-4-dehydrorhamnose 3,5-epimerase: BVU_2403, BVU_3950.
4. dTDP-4-dehydro-beta-L-rhamnose <=> dTDP-L-rhamnose. dTDP-L-rhamnose + NADP+ <=> dTDP-4-dehydro-beta-L-rhamnose + NADPH + H+ (R02777, EC 1.1.1.133). Catalysed by dTDP-4-dehydrorhamnose reductase: BVU_0075, BVU_2404.

## Cysteine biosynthesis, serine => cysteine (module M00021, complete in this genome)
1. L-Serine <=> O-Acetyl-L-serine. L-Serine + Acetyl-CoA <=> O-Acetyl-L-serine + CoA (R00586, EC 2.3.1.30). Catalysed by serine O-acetyltransferase: BVU_0689, BVU_1092, BVU_1545.
2. O-Acetyl-L-serine + Hydrogen sulfide <=> L-Cysteine. O-Acetyl-L-serine + Hydrogen sulfide <=> L-Cysteine + Acetate (R00897, EC 2.5.1.47). Catalysed by cysteine synthase: BVU_0402.

## C5 isoprenoid biosynthesis, non-mevalonate pathway (module M00096, partly present)
1. D-Glyceraldehyde 3-phosphate + Pyruvate <=> 1-Deoxy-D-xylulose 5-phosphate. Pyruvate + D-Glyceraldehyde 3-phosphate <=> 1-Deoxy-D-xylulose 5-phosphate + CO2 (R05636, EC 2.2.1.7). Catalysed by 1-deoxy-D-xylulose-5-phosphate synthase: BVU_1763, BVU_3090.
2. 1-Deoxy-D-xylulose 5-phosphate <=> 2-C-Methyl-D-erythritol 4-phosphate. 2-C-Methyl-D-erythritol 4-phosphate + NADP+ <=> 1-Deoxy-D-xylulose 5-phosphate + NADPH + H+ (R05688, EC 1.1.1.267). Catalysed by 1-deoxy-D-xylulose-5-phosphate reductoisomerase: BVU_1651.
3. 2-C-Methyl-D-erythritol 4-phosphate <=> 4-(Cytidine 5'-diphospho)-2-C-methyl-D-erythritol. 2-C-Methyl-D-erythritol 4-phosphate + CTP <=> 4-(Cytidine 5'-diphospho)-2-C-methyl-D-erythritol + Diphosphate (R05633, EC 2.7.7.60). Catalysed by 2-C-methyl-D-erythritol 4-phosphate cytidylyltransferase: BVU_0472, BVU_2951.
4. 4-(Cytidine 5'-diphospho)-2-C-methyl-D-erythritol <=> 2-Phospho-4-(cytidine 5'-diphospho)-2-C-methyl-D-erythritol. 4-(Cytidine 5'-diphospho)-2-C-methyl-D-erythritol + ATP <=> 2-Phospho-4-(cytidine 5'-diphospho)-2-C-methyl-D-erythritol + ADP (R05634, EC 2.7.1.148). Catalysed by 4-diphosphocytidyl-2-C-methyl-D-erythritol kinase: BVU_3466.
5. 2-Phospho-4-(cytidine 5'-diphospho)-2-C-methyl-D-erythritol <=> 2-C-Methyl-D-erythritol 2,4-cyclodiphosphate. 2-Phospho-4-(cytidine 5'-diphospho)-2-C-methyl-D-erythritol <=> 2-C-Methyl-D-erythritol 2,4-cyclodiphosphate + CMP (R05637, EC 4.6.1.12). Catalysed by 2-C-methyl-D-erythritol 2,4-cyclodiphosphate synthase: BVU_1639.
6. 2-C-Methyl-D-erythritol 2,4-cyclodiphosphate <=> 1-Hydroxy-2-methyl-2-butenyl 4-diphosphate. 2-C-Methyl-D-erythritol 2,4-cyclodiphosphate + 2 Reduced ferredoxin <=> 1-Hydroxy-2-methyl-2-butenyl 4-diphosphate + H2O + 2 Oxidized ferredoxin (R08689, EC 1.17.7.1). Catalysed by (E)-4-hydroxy-3-methylbut-2-enyl-diphosphate synthase: BVU_1415. Alternatively: 1-Hydroxy-2-methyl-2-butenyl 4-diphosphate + H2O + Oxidized flavodoxin <=> 2-C-Methyl-D-erythritol 2,4-cyclodiphosphate + Reduced flavodoxin (R10859, EC 1.17.7.3). Catalysed by (E)-4-hydroxy-3-methylbut-2-enyl-diphosphate synthase: BVU_1415.
7. 1-Hydroxy-2-methyl-2-butenyl 4-diphosphate <=> Isopentenyl diphosphate. 1-Hydroxy-2-methyl-2-butenyl 4-diphosphate + 2 Reduced ferredoxin + 2 H+ <=> Isopentenyl diphosphate + 2 Oxidized ferredoxin + H2O (R05884, EC 1.17.7.4). Catalysed by 4-hydroxy-3-methylbut-2-en-1-yl diphosphate reductase: BVU_1936.
8. Isopentenyl diphosphate <=> Dimethylallyl diphosphate. Reaction R01123. No gene is listed for this step.

## Menaquinone biosynthesis, chorismate (+ polyprenyl-PP) => menaquinol (module M00116, partly present)
1. Chorismate <=> Isochorismate (R01717, EC 5.4.4.2). Catalysed by isochorismate synthase: BVU_2419.
2. Isochorismate <=> 2-Succinyl-5-enolpyruvyl-6-hydroxy-3-cyclohexene-1-carboxylate. Isochorismate + 2-Oxoglutarate <=> 2-Succinyl-5-enolpyruvyl-6-hydroxy-3-cyclohexene-1-carboxylate + CO2 (R08165, EC 2.2.1.9). Catalysed by 2-succinyl-5-enolpyruvyl-6-hydroxy-3-cyclohexene-1-carboxylate synthase: BVU_2418.
3. 2-Succinyl-5-enolpyruvyl-6-hydroxy-3-cyclohexene-1-carboxylate <=> (1R,6R)-6-Hydroxy-2-succinylcyclohexa-2,4-diene-1-carboxylate. Reaction R08166. No gene is listed for this step.
4. (1R,6R)-6-Hydroxy-2-succinylcyclohexa-2,4-diene-1-carboxylate <=> 2-Succinylbenzoate. 2-Succinylbenzoate + H2O <=> (1R,6R)-6-Hydroxy-2-succinylcyclohexa-2,4-diene-1-carboxylate (R04031, EC 4.2.1.113). Catalysed by o-succinylbenzoate synthase: BVU_2416.
5. 2-Succinylbenzoate <=> 2-Succinylbenzoyl-CoA. ATP + 2-Succinylbenzoate + CoA <=> AMP + Diphosphate + 2-Succinylbenzoyl-CoA (R04030, EC 6.2.1.26). Catalysed by o-succinylbenzoate---CoA ligase: BVU_2415.
6. 2-Succinylbenzoyl-CoA <=> 1,4-Dihydroxy-2-naphthoyl-CoA. 2-Succinylbenzoyl-CoA <=> 1,4-Dihydroxy-2-naphthoyl-CoA + H2O (R07263, EC 4.1.3.36). Catalysed by naphthoate synthase: BVU_2417.
7. 1,4-Dihydroxy-2-naphthoyl-CoA <=> 1,4-Dihydroxy-2-naphthoate. Reaction R07262. No gene is listed for this step.
8. 1,4-Dihydroxy-2-naphthoate + all-trans-Polyprenyl diphosphate <=> Demethylmenaquinol. all-trans-Polyprenyl diphosphate + 1,4-Dihydroxy-2-naphthoate <=> Demethylmenaquinol + Diphosphate + CO2 (R10757, EC 2.5.1.74). Catalysed by 1,4-dihydroxy-2-naphthoate polyprenyltransferase: BVU_1640.
9. Demethylmenaquinol <=> Menaquinol. Demethylmenaquinol + S-Adenosyl-L-methionine <=> Menaquinol + S-Adenosyl-L-homocysteine (R09736, EC 2.1.1.163). Catalysed by demethylmenaquinone methyltransferase / 2-methoxy-6-polyprenyl-1,4-benzoquinol methylase: BVU_2542.

## Shikimate pathway, phosphoenolpyruvate + erythrose-4P => chorismate (module M00022, partly present)
1. Phosphoenolpyruvate + D-Erythrose 4-phosphate <=> 2-Dehydro-3-deoxy-D-arabino-heptonate 7-phosphate. Reaction R01826. No gene is listed for this step.
2. 2-Dehydro-3-deoxy-D-arabino-heptonate 7-phosphate <=> 3-Dehydroquinate. 2-Dehydro-3-deoxy-D-arabino-heptonate 7-phosphate <=> 3-Dehydroquinate + Orthophosphate (R03083, EC 4.2.3.4). Catalysed by 3-dehydroquinate synthase: BVU_1900.
3. 3-Dehydroquinate <=> 3-Dehydroshikimate. 3-Dehydroquinate <=> 3-Dehydroshikimate + H2O (R03084, EC 4.2.1.10). Catalysed by 3-dehydroquinate dehydratase II: BVU_0877.
4. 3-Dehydroshikimate <=> Shikimate. Reaction R02413. No gene is listed for this step.
5. Shikimate <=> Shikimate 3-phosphate. ATP + Shikimate <=> ADP + Shikimate 3-phosphate (R02412, EC 2.7.1.71). Catalysed by shikimate kinase: BVU_1336.
6. Shikimate 3-phosphate <=> 5-O-(1-Carboxyvinyl)-3-phosphoshikimate. Phosphoenolpyruvate + Shikimate 3-phosphate <=> Orthophosphate + 5-O-(1-Carboxyvinyl)-3-phosphoshikimate (R03460, EC 2.5.1.19). Catalysed by 3-phosphoshikimate 1-carboxyvinyltransferase: BVU_1893.
7. 5-O-(1-Carboxyvinyl)-3-phosphoshikimate <=> Chorismate. 5-O-(1-Carboxyvinyl)-3-phosphoshikimate <=> Chorismate + Orthophosphate (R01714, EC 4.2.3.5). Catalysed by chorismate synthase: BVU_2537.

## Threonine biosynthesis, aspartate => homoserine => threonine (module M00018, partly present)
1. L-Aspartate <=> 4-Phospho-L-aspartate. Reaction R00480 (BVU_3260, BVU_3856, BVU_2050), as in step 1 of module M00527.
2. 4-Phospho-L-aspartate <=> L-Aspartate 4-semialdehyde. Reaction R02291 (BVU_0205), as in step 2 of module M00527.
3. L-Aspartate 4-semialdehyde <=> L-Homoserine. L-Homoserine + NAD+ <=> L-Aspartate 4-semialdehyde + NADH + H+ (R01773, EC 1.1.1.3). Catalysed by bifunctional aspartokinase / homoserine dehydrogenase 1: BVU_2050. Alternatively: L-Homoserine + NADP+ <=> L-Aspartate 4-semialdehyde + NADPH + H+ (R01775, EC 1.1.1.3). Catalysed by bifunctional aspartokinase / homoserine dehydrogenase 1: BVU_2050.
4. L-Homoserine <=> O-Phospho-L-homoserine. Reaction R01771. No gene is listed for this step.
5. O-Phospho-L-homoserine <=> L-Threonine. O-Phospho-L-homoserine + H2O <=> L-Threonine + Orthophosphate (R01466, EC 4.2.3.1). Catalysed by threonine synthase: BVU_2052.

## Glyoxylate cycle (module M00012, partly present)
1. Acetyl-CoA + Oxaloacetate <=> Citrate. Citrate + CoA <=> Acetyl-CoA + H2O + Oxaloacetate (R00351, EC 2.3.3.5). Catalysed by 2-methylcitrate synthase: BVU_1961.
2. Citrate <=> cis-Aconitate. Citrate <=> cis-Aconitate + H2O (R01325, EC 4.2.1.3). Catalysed by aconitate hydratase A / 2-methylisocitrate dehydratase: BVU_1959.
3. cis-Aconitate <=> Isocitrate. Isocitrate <=> cis-Aconitate + H2O (R01900, EC 4.2.1.3). Catalysed by aconitate hydratase A / 2-methylisocitrate dehydratase: BVU_1959.
4. Isocitrate <=> Glyoxylate. Reaction R00479. No gene is listed for this step.
5. Acetyl-CoA + Glyoxylate => (S)-Malate. Reaction R00472 or R00473 then R10612. No gene is listed for this step.
6. (S)-Malate <=> Oxaloacetate. (S)-Malate + NAD+ <=> Oxaloacetate + NADH + H+ (R00342, EC 1.1.1.37). Catalysed by malate dehydrogenase: BVU_0256, BVU_0462.

## Ornithine-ammonia cycle (module M00978, partly present)
1. Ammonia <=> L-Glutamine. ATP + L-Glutamate + Ammonia <=> ADP + Orthophosphate + L-Glutamine (R00253, EC 6.3.1.2). Catalysed by glutamine synthetase: BVU_3530, BVU_3579, BVU_4001.
2. L-Glutamine <=> Carbamoyl phosphate. 2 ATP + L-Glutamine + HCO3- + H2O <=> 2 ADP + Orthophosphate + L-Glutamate + Carbamoyl phosphate (R00575, EC 6.3.5.5). Catalysed by carbamoyl-phosphate synthase large subunit: BVU_0410, BVU_3997, BVU_4041; carbamoyl-phosphate synthase small subunit: BVU_3998.
3. Carbamoyl phosphate <=> L-Citrulline. Reaction R01398. No gene is listed for this step.
4. L-Citrulline <=> N-(L-Arginino)succinate. ATP + L-Citrulline + L-Aspartate <=> AMP + Diphosphate + N-(L-Arginino)succinate (R01954, EC 6.3.4.5). Catalysed by argininosuccinate synthase: BVU_0592.
5. N-(L-Arginino)succinate <=> L-Arginine. N-(L-Arginino)succinate <=> Fumarate + L-Arginine (R01086, EC 4.3.2.1). Catalysed by argininosuccinate lyase: BVU_0858.
6. L-Arginine <=> CO2 + Ammonia. Reaction R13308. No gene is listed for this step.

## Phenylalanine biosynthesis, chorismate => phenylpyruvate => phenylalanine (module M00024, partly present)
1. Chorismate <=> Prephenate (R01715, EC 5.4.99.5). Catalysed by chorismate mutase: BVU_2061.
2. Prephenate <=> Phenylpyruvate. Prephenate <=> Phenylpyruvate + H2O + CO2 (R01373, EC 4.2.1.51). Catalysed by prephenate dehydratase: BVU_2063.
3. Phenylpyruvate <=> L-Phenylalanine. L-Phenylalanine + 2-Oxoglutarate <=> Phenylpyruvate + L-Glutamate (R00694, EC 2.6.1.1, 2.6.1.9). Catalysed by aspartate aminotransferase: BVU_0144, BVU_3865; histidinol-phosphate aminotransferase: BVU_2363.

## C10-C20 isoprenoid biosynthesis, bacteria (module M00364, partly present)
1. Dimethylallyl diphosphate + Isopentenyl diphosphate <=> Geranyl diphosphate. Dimethylallyl diphosphate + Isopentenyl diphosphate <=> Diphosphate + Geranyl diphosphate (R01658, EC 2.5.1.1). Catalysed by geranylgeranyl diphosphate synthase, type II: BVU_1939.
2. Geranyl diphosphate + Isopentenyl diphosphate <=> trans,trans-Farnesyl diphosphate. Geranyl diphosphate + Isopentenyl diphosphate <=> Diphosphate + trans,trans-Farnesyl diphosphate (R02003, EC 2.5.1.10). Catalysed by geranylgeranyl diphosphate synthase, type II: BVU_1939.
3. trans,trans-Farnesyl diphosphate + Isopentenyl diphosphate <=> Geranylgeranyl diphosphate. trans,trans-Farnesyl diphosphate + Isopentenyl diphosphate <=> Diphosphate + Geranylgeranyl diphosphate (R02061, EC 2.5.1.29). Catalysed by geranylgeranyl diphosphate synthase, type II: BVU_1939.

## Further reactions
* L-Glutamate <=> L-Glutamyl-tRNA(Glu). tRNA(Glu) + L-Glutamate + ATP <=> L-Glutamyl-tRNA(Glu) + Diphosphate + AMP (R05578, EC 6.1.1.17). Catalysed by glutamyl-tRNA synthetase: BVU_1475.
* Hydroxymethylbilane <=> Uroporphyrinogen III. Hydroxymethylbilane <=> Uroporphyrinogen III + H2O (R03165, EC 4.2.1.75). Catalysed by uroporphyrinogen-III synthase: BVU_1187.
* Uroporphyrinogen III <=> Coproporphyrinogen III. Uroporphyrinogen III <=> Coproporphyrinogen III + 4 CO2 (R03197, EC 4.1.1.37). Catalysed by uroporphyrinogen decarboxylase: BVU_2927.
* 2-Phosphoglycolate <=> Glycolate. 2-Phosphoglycolate + H2O <=> Glycolate + Orthophosphate (R01334, EC 3.1.3.18). Catalysed by phosphoglycolate phosphatase: BVU_1501, BVU_1972.
* Glycine <=> L-Serine. 5,10-Methylenetetrahydrofolate + Glycine + H2O <=> Tetrahydrofolate + L-Serine (R00945, EC 2.1.2.1). Catalysed by glycine hydroxymethyltransferase: BVU_3341.
* Hydroxypyruvate <=> D-Glycerate. D-Glycerate + NAD+ <=> Hydroxypyruvate + NADH + H+ (R01388, EC 1.1.1.29). Catalysed by glycerate dehydrogenase: BVU_3910.
* Glycine <=> Ammonia. Glycine + Tetrahydrofolate + NAD+ <=> 5,10-Methylenetetrahydrofolate + Ammonia + CO2 + NADH + H+ (R01221, EC 1.4.1.27). Catalysed by glycine cleavage system P protein (glycine dehydrogenase): BVU_3019; dihydrolipoyl dehydrogenase: BVU_1109; glycine cleavage system T protein (aminomethyltransferase): BVU_3828; glycine cleavage system H protein: BVU_1417.
* 2-Methoxy-6-all-trans-polyprenyl-1,4-benzoquinol <=> 5-Methoxy-2-methyl-3-(all-trans-polyprenyl)benzene-1,4-diol. S-Adenosyl-L-methionine + 2-Methoxy-6-all-trans-polyprenyl-1,4-benzoquinol <=> S-Adenosyl-L-homocysteine + 5-Methoxy-2-methyl-3-(all-trans-polyprenyl)benzene-1,4-diol (R09737, EC 2.1.1.201). Catalysed by demethylmenaquinone methyltransferase / 2-methoxy-6-polyprenyl-1,4-benzoquinol methylase: BVU_2542.
* D-Fructose 6-phosphate <=> D-Mannose 6-phosphate. D-Mannose 6-phosphate <=> D-Fructose 6-phosphate (R00772, EC 5.3.1.8). Catalysed by mannose-6-phosphate isomerase: BVU_1703.
* D-Mannose 6-phosphate <=> D-Mannose 1-phosphate (R01818, EC 5.4.2.8). Catalysed by phosphomannomutase: BVU_0046.
* D-Mannose 1-phosphate <=> GDP-mannose. GTP + D-Mannose 1-phosphate <=> Diphosphate + GDP-mannose (R00885, EC 2.7.7.13). Catalysed by mannose-1-phosphate guanylyltransferase: BVU_1435, BVU_2650, BVU_3947.
* Anthraniloyl-CoA <=> 2-Methylquinolin-4-ol. Anthraniloyl-CoA + 2 Malonyl-CoA <=> 2-Methylquinolin-4-ol + 3 CO2 + 3 CoA (R12049, EC 2.3.1.-). Catalysed by acyl carrier protein: BVU_1013, BVU_1019, BVU_1051.
* Indoleglycerol phosphate <=> Indole. Indoleglycerol phosphate <=> Indole + D-Glyceraldehyde 3-phosphate (R02340, EC 4.2.1.20). Catalysed by tryptophan synthase alpha chain: BVU_4093; tryptophan synthase beta chain: BVU_4087; tryptophan synthase beta chain: BVU_2439.
* L-Methionine <=> S-Adenosyl-L-methionine. Orthophosphate + Diphosphate + S-Adenosyl-L-methionine <=> ATP + L-Methionine + H2O (R00177, EC 2.5.1.6). Catalysed by S-adenosylmethionine synthetase: BVU_1184.
* ADP-glucose <=> Amylose. ADP-glucose + Amylose <=> ADP + Amylose (R02421, EC 2.4.1.21). Catalysed by starch synthase: BVU_2897.
* Amylose <=> Starch (R02110, EC 2.4.1.18). Catalysed by 1,4-alpha-glucan branching enzyme: BVU_3322.
* L-Arogenate <=> L-Phenylalanine. L-Arogenate <=> L-Phenylalanine + H2O + CO2 (R00691, EC 4.2.1.51). Catalysed by prephenate dehydratase: BVU_2063.
* trans,trans-Farnesyl diphosphate <=> di-trans,poly-cis-Undecaprenyl diphosphate. trans,trans-Farnesyl diphosphate + 8 Isopentenyl diphosphate <=> di-trans,poly-cis-Undecaprenyl diphosphate + 8 Diphosphate (R06447, EC 2.5.1.31). Catalysed by undecaprenyl diphosphate synthase: BVU_0866.
* trans,trans-Farnesyl diphosphate <=> all-trans-Octaprenyl diphosphate. trans,trans-Farnesyl diphosphate + 5 Isopentenyl diphosphate <=> all-trans-Octaprenyl diphosphate + 5 Diphosphate (R09248, EC 2.5.1.90). Catalysed by octaprenyl-diphosphate synthase: BVU_1208.
* Acyl-carrier protein + Malonyl-CoA <=> Malonyl-[acyl-carrier protein]. Malonyl-CoA + Acyl-carrier protein <=> CoA + Malonyl-[acyl-carrier protein] (R01626, EC 2.3.1.39). Catalysed by [acyl-carrier-protein] S-malonyltransferase: BVU_3989.
